One subsystem of Path2Models BMID000000140677, a genome-scale metabolic model of Nostoc azollae (strain 0708): 7 reactions and 11 genes.
The model assigns no subsystems; reactions are grouped by the KEGG pathway of their KEGG reaction, so a group may be only a fragment of its pathway. Arrows are two-way because the pipeline did not curate directions.

1. Succinate-semialdehyde:NAD+ oxidoreductase, EC 1.2.1.16, 1.2.1.24
   2 H(+) + NADH(2-) + succinate(2-) ⇌ 4-oxobutanoate + H2O + NAD(+)  (intracellular)
   Genes: Aazo_0839

2. Succinate-semialdehyde:NADP+ oxidoreductase, EC 1.2.1.16, 1.2.1.79
   2 H(+) + succinate(2-) + NADPH ⇌ 4-oxobutanoate + H2O + NADP(+)  (intracellular)
   Genes: Aazo_0839

3. Succinate:ubiquinone oxidoreductase, EC 1.3.5.1
   succinate(2-) + Ubiquinone ⇌ Ubiquinol + fumarate(2-)  (intracellular)
   Genes: Aazo_0058 or Aazo_1206

4. Maleate cis-trans-isomerase, EC 5.2.1.1
   fumarate(2-) ⇌ maleate(2-)  (intracellular)
   Genes: Aazo_2601

5. pyruvate:pyruvate acetaldehydetransferase (decarboxylating), EC 2.2.1.6, 4.1.3.18
   H(+) + 2 pyruvate ⇌ CO(2) + 2-acetyllactate  (intracellular)
   Genes: Aazo_0840 or Aazo_1096 or Aazo_4126

6. pyruvate:ferredoxin 2-oxidoreductase (CoA-acetylating), EC 1.2.7.-, 1.2.7.1
   H(+) + CO(2) + reduced ferredoxin + acetyl-CoA(4-) ⇌ CoA + oxidized ferredoxin + pyruvate  (intracellular)
   Genes: Aazo_0099 or Aazo_1439 or Aazo_2058 or Aazo_4540

7. Acetyl-CoA:formate C-acetyltransferase, EC 1.97.1.4, 2.3.1.54
   CoA + pyruvate ⇌ acetyl-CoA(4-) + formate  (intracellular)
   Genes: Aazo_0099 or Aazo_1439 or Aazo_2058 or Aazo_4540

Subsystem: Butanoate metabolism